GCA_014131695.1 (dienerlab/2026_strain_course): THRBIOSYN-GS
Organism: an organism or community that the file does not name
7 reactions and 6 genes.

1. ATP:L-aspartate 4-phosphotransferase (rxn00337_c0), EC 2.7.2.4
   ATP + L-Aspartate <-> ADP + 4-Phospho-L-aspartate  (cytosol)
   Genes: CP036346_1_2185 or CP036346_1_2538

2. L-Aspartate-4-semialdehyde:NADP+ oxidoreductase (phosphorylating) (rxn01643_c0), EC 1.2.1.11
   Phosphate + NADP + L-Aspartate4-semialdehyde <-> H+ + NADPH + 4-Phospho-L-aspartate  (cytosol)
   Genes: CP036346_1_2539

3. L-Homoserine:NAD+ oxidoreductase (rxn01301_c0), EC 1.1.1.3
   H+ + NADH + L-Aspartate4-semialdehyde -> NAD + L-Homoserine  (cytosol)
   Genes: CP036346_1_2537

4. ATP:L-homoserine O-phosphotransferase (rxn01300_c0), EC 2.7.1.39
   ATP + L-Homoserine -> H+ + ADP + O-Phospho-L-homoserine  (cytosol)
   Genes: CP036346_1_2535

5. O-phospho-L-homoserine phosphate-lyase (adding water;L-threonine-forming) (rxn01069_c0), EC 4.2.3.1
   H2O + O-Phospho-L-homoserine <-> Phosphate + L-Threonine  (cytosol)
   Genes: CP036346_1_2536

6. L-Homoserine:NADP+ oxidoreductase (rxn01302_c0), EC 1.1.1.3
   H+ + NADPH + L-Aspartate4-semialdehyde -> NADP + L-Homoserine  (cytosol)
   Genes: CP036346_1_2537

7. O-Phospho-4-hydroxy-L-threonine phospho-lyase (adding water) (rxn03446_c0), EC 4.2.3.1
   H2O + 4-(Phosphonooxy)-threonine <-> Phosphate + 4-Hydroxy-L-threonine  (cytosol)
   Genes: CP036346_1_2536

Genes: CP036346_1_2185, CP036346_1_2538, CP036346_1_2536, CP036346_1_2535, CP036346_1_2537, CP036346_1_2539